Organism: Rattus norvegicus
Category: Metabolic

Description:
A triglyceride (TG, triacylglycerol, TAG, or triacylglyceride) is an ester derived from glycerol and three fatty acids. Triglycerides are the main constituents of body fat in humans and other animals, as well as vegetable fat. They are also present in the blood to enable the bidirectional transference of adipose fat and blood glucose from the liver, and are a major component of human skin oils (Wikipedia). De novo biosynthesis of triglycerides is also known as the phosphatidic acid pathway, and it is mainly associated with the liver and adipose tissue. All membrane-localized enzymes are coloured dark green in the image. First, dihydroxyacetone phosphate (or glycerone phosphate) from glycolysis is used by the cytosolic enzyme glycerol-3-phosphate dehydrogenase [NAD(+)] to synthesize sn-glycerol 3-phosphate. Second, the mitochondrial outer membrane enzyme glycerol-3-phosphate acyltransferase esterifies an acyl-group to the sn-1 position of sn-glycerol 3-phosphate to form 1-acyl-sn-glycerol 3-phosphate (lysophosphatidic acid or LPA). The next three steps are localized to the endoplasmic reticulum membrane. The enzyme 1-acyl-sn-glycerol-3-phosphate acyltransferase converts LPA into phosphatidic acid (1,2-diacyl-sn-glycerol 3-phosphate) by esterifying an acyl-group to the sn-2 position of the glycerol backbone. Next, magnesium-dependent phosphatidate phosphatase catalyzes the conversion of phosphatidic acid into diacylglycerol. Last, the enzyme diacylglycerol O-acyltransferase synthesizes triacylglycerol from diacylglycerol and a fatty acyl-CoA.

Reactions and transport:
1. NADH + Dihydroxyacetone phosphate + Hydrogen Ion => NAD + Glycerol 3-phosphate; catalysed by Glycerol-3-phosphate dehydrogenase [NAD(+)], cytoplasmic (Gpd1l)
2. Oleoyl-CoA + Glycerol 3-phosphate => Coenzyme A + LPA(18:1(9Z)/0:0); catalysed by Glycerol-3-phosphate acyltransferase 2, mitochondrial (Gpat2)
3. Transport: LPA(18:1(9Z)/0:0) [Mitochondrial Outer Membrane] => LPA(18:1(9Z)/0:0) [Endoplasmic Reticulum Membrane]
4. LPA(18:1(9Z)/0:0) + Arachidonyl-CoA => Coenzyme A + PA(18:1(9Z)/20:4(5Z,8Z,11Z,14Z)); catalysed by 1-acylglycerol-3-phosphate O-acyltransferase 1
5. PA(18:1(9Z)/20:4(5Z,8Z,11Z,14Z)) + Water => DG(18:1(9Z)/20:4(5Z,8Z,11Z,14Z)/0:0) + Phosphate; catalysed by Lipin 2
6. Docosahexaenoyl-CoA + DG(18:1(9Z)/20:4(5Z,8Z,11Z,14Z)/0:0) => Coenzyme A + TG(18:1(9Z)/20:4(5Z,8Z,11Z,14Z)/22:6(4Z,7Z,10Z,13Z,16Z,19Z)); catalysed by Diacylglycerol O-acyltransferase (Dgat1)

Linked pathways:
Glycolysis via Dihydroxyacetone phosphate

Proteins:
Glycerol-3-phosphate dehydrogenase [NAD(+)] (Gpd1l, D3ZAP9); Glycerol-3-phosphate acyltransferase 2, mitochondrial (Gpat2, D3ZI76); 1-acylglycerol-3-phosphate O-acyltransferase 1; Lipin 2; Diacylglycerol O-acyltransferase 1 (Dgat1, Q9ERM3)

Metabolites:
Arachidonyl-CoA; Coenzyme A; DG(18:1(9Z)/20:4(5Z,8Z,11Z,14Z)/0:0); Dihydroxyacetone phosphate; Docosahexaenoyl-CoA; Glycerol 3-phosphate; Hydrogen Ion; LPA(18:1(9Z)/0:0); NAD; NADH; Oleoyl-CoA; PA(18:1(9Z)/20:4(5Z,8Z,11Z,14Z)); Phosphate; TG(18:1(9Z)/20:4(5Z,8Z,11Z,14Z)/22:6(4Z,7Z,10Z,13Z,16Z,19Z)); Water

Pathway: De Novo Triacylglycerol Biosynthesis TG(18:1(9Z)/20:4(5Z,8Z,11Z,14Z)/22:6(4Z,7Z,10Z,13Z,16Z,19Z)) (SMP0090582, PW091602)